agita_genomic (mishakula-group/Dechloromonas_agitata_GSM): pyridoxal 5'-phosphate biosynthesis I
Organism: an organism or community that the file does not name
6 reactions and 6 genes.

1. D-erythrose 4-phosphate:NAD+ oxidoreductase, EC 1.2.1.72
   H2O-c0 + NAD-c0 + D-Erythrose4-phosphate-c0 ⇌ 2 H+-c0 + NADH-c0 + 4-Phosphoerythronate-c0  (cytosol)
   Genes: NZ_KI912532_1_317115_318116 or NZ_KI912532_1_318216_319217

2. 1-Deoxy-D-xylulose-5-phosphate pyruvate-lyase (carboxylating), EC 2.2.1.7, 4.1.3.37
   H+-c0 + Pyruvate-c0 + Glyceraldehyde3-phosphate-c0 → CO2-c0 + 1-deoxy-D-xylulose5-phosphate-c0  (cytosol)
   Genes: NZ_KI912532_1_3432398_3434218

3. NAD-dependent threonine 4-phosphate dehydrogenase, EC 1.1.1.262
   NAD-c0 + 4-(Phosphonooxy)-threonine-c0 ⇌ H+-c0 + NADH-c0 + 2-Amino-3-oxo-4-phosphonooxybutyrate  (cytosol)
   Genes: NZ_KI912532_1_1454032_1454967

4. 3-Phosphoserine:2-oxoglutarate aminotransferase, EC 2.6.1.52
   2-Oxoglutarate-c0 + phosphoserine-c0 ⇌ L-Glutamate-c0 + 3-Phosphonooxypyruvate-c0  (cytosol)
   Genes: NZ_KI912532_1_2003982_2005028 or NZ_KI912532_1_3333794_3332721

5. O-Phospho-4-hydroxy-L-threonine:2-oxoglutarate aminotransferase, EC 2.6.1.52
   2-Oxoglutarate-c0 + 4-(Phosphonooxy)-threonine-c0 ⇌ L-Glutamate-c0 + 2-Oxo-3-hydroxy-4-phosphobutanoate-c0  (cytosol)
   Genes: NZ_KI912532_1_2003982_2005028 or NZ_KI912532_1_3333794_3332721

6. 4-(phosphonooxy)threonine:NAD oxidoreductase, EC 1.1.1.262
   NAD-c0 + 4-(Phosphonooxy)-threonine-c0 → CO2-c0 + NADH-c0 + 3-Amino-2-oxopropyl phosphate  (cytosol)
   Genes: NZ_KI912532_1_1454032_1454967

Genes: NZ_KI912532_1_317115_318116, NZ_KI912532_1_318216_319217, NZ_KI912532_1_2003982_2005028, NZ_KI912532_1_3333794_3332721, NZ_KI912532_1_3432398_3434218, NZ_KI912532_1_1454032_1454967